Lipopolysaccharide Biosynthesis / Recycling in Roseobacter denitrificans OCh 114
Subsystem of KBase model GCF_000014045.1, a genome-scale metabolic model of Roseobacter denitrificans OCh 114. It holds 10 reactions.
The model file names no subsystems; reactions are grouped by the subsystem or pathway that their identifiers have in BiGG, VMH, KEGG or MetaCyc, so a group may be only a fragment of its pathway.

- ATP + heptosyl-heptosyl-kdo2-lipidA => ADP + 4 H+ + phospho-heptosyl-heptosyl-kdo2-lipidA in the cytosol. LPS heptose kinase I (LPS core synthesis), no gene assigned.
- ADP-L-glycero-D-manno-heptose + phospho-heptosyl-heptosyl-kdo2-lipidA => ADP + heptosyl-phospho-heptosyl-heptosyl-kdo2-lipidA in the cytosol. heptosyltransferase III (LPS core synthesis), no gene assigned.
- ATP + heptosyl-phospho-heptosyl-heptosyl-kdo2-lipidA => ADP + H+ + phospho-heptosyl-phospho-heptosyl-heptosyl-kdo2-lipidA in the cytosol. LPS heptose kinase II (LPS core synthesis), no gene assigned.
- CMP-KDO + phospho-heptosyl-phospho-heptosyl-heptosyl-kdo2-lipidA => CMP + H+ + kdo-phospho-heptosyl-phospho-heptosyl-heptosyl-kdo2-lipidA in the cytosol. 3-deoxy-D-manno-octulosonic acid transferase III (LPS core biosynthesis), no gene assigned.
- 4 H+ + dTDP-rhamnose + kdo-phospho-heptosyl-phospho-heptosyl-heptosyl-kdo2-lipidA => dTDP + inner core oligosaccharide lipid A in the cytosol. rhamnosyltransferase I (LPS core biosynthesis), no gene assigned.
- UDP-glucose + inner core oligosaccharide lipid A => UDP + 4 H+ + glucosyl-inner core oligosaccharide lipid A in the cytosol. glucosyltransferase I (LPS core synthesis), no gene assigned.
- UDP-glucose + glucosyl-inner core oligosaccharide lipid A => UDP + galactosyl-glucosyl-inner core oligosaccharide lipid A in the cytosol. galactosyltransferase I (LPS core synthesis), no gene assigned.
- UDP-glucose + galactosyl-glucosyl-inner core oligosaccharide lipid A => UDP + glucosyl-galactosyl-glucosyl-inner core oligosaccharide lipid A in the cytosol. glucosyltransferase II (LPS core synthesis), no gene assigned.
- UDP-glucose + glucosyl-galactosyl-glucosyl-inner core oligosaccharide lipid A => UDP + glucosyl-glucosyl-galactosyl-glucosyl-inner core oligosaccharide lipid A in the cytosol. glucosyltransferase III (LPS core synthesis), no gene assigned.
- ADP-L-glycero-D-manno-heptose + glucosyl-glucosyl-galactosyl-glucosyl-inner core oligosaccharide lipid A => ADP + core oligosaccharide lipid A in the cytosol. heptosyltransferase IV (LPS core synthesis), no gene assigned.